methoxylated aromatic compound degradation II in an organism or community that the file does not name
Subsystem of filtered-Reactions.tbl (DriesClose/Validation-PaRMMoSaHN), a genome-scale metabolic model of an organism or community that the file does not name. It holds 3 reactions and 4 genes.

1. Acetate:CoA ligase (ADP-forming), EC 6.2.1.13
   ATP + CoA + Acetate ⇌ ADP + Phosphate + Acetyl-CoA  (cytosol)
   Genes: OCPOBL_00465 or OCPOBL_19090 or OCPOBL_28280

2. Propanoate:CoA ligase (ADP-forming), EC 6.2.1.13
   ATP + CoA + Propionate ⇌ ADP + Phosphate + Propionyl-CoA  (cytosol)
   Genes: OCPOBL_00465 or OCPOBL_19090 or OCPOBL_28280

3. Formylmethanofuran:(acceptor) oxidoreductase, EC 1.2.7.12
   CO2 + H+ + 2 Reducedferredoxin + Methanofuran → H2O + 2 Oxidizedferredoxin + Formylmethanofuran  (cytosol)
   Genes: OCPOBL_21240

Genes: OCPOBL_00465, OCPOBL_19090, OCPOBL_28280, OCPOBL_21240